One subsystem of 0349f526-7816-4a7d-9967-1f75dd9ff00a (blhansen/GEM_method_review), a genome-scale metabolic model of an organism or community that the file does not name: 9 reactions and 19 genes.
The model file names no subsystems; reactions are grouped by the subsystem or pathway that their identifiers have in BiGG, VMH, KEGG or MetaCyc, so a group may be only a fragment of its pathway.

- ATP(4-) + diglyceride <=> ADP(3-) + H+ + phosphatidate(2-) in the cytoplasm. Diacylglycerol phosphate kinase (homo sapiens), encoded by HGNC:2849 or HGNC:2850 or HGNC:2851 or HGNC:2852 or HGNC:2853 or HGNC:2854 or HGNC:2855 or HGNC:2856 or HGNC:2857.
- CTP(4-) + H+ + phosphatidate(2-) => CDP-diacylglycerol(2-) + diphosphate(3-) in the cytoplasm. phosphatidate cytidylyltransferase, encoded by HGNC:1800 or HGNC:1801.
- CDP-diacylglycerol(2-) + myo-inositol <=> CMP(2-) + H+ + 1-phosphatidyl-1D-myo-inositol(1-) in the cytoplasm. phosphatidylinositol synthase (Homo sapiens), encoded by HGNC:1769.
- CDP-diacylglycerol(2-) + H+ + phosphatidylglycerol(1-) => cardiolipin + CMP(2-) in the cytoplasm. cardiolipin synthase (homo sapiens), encoded by HGNC:16148.
- H2O + phosphatidyl-L-serine(1-) <=> H+ + phosphatidate(2-) + L-serine in the cytoplasm. RE3301, encoded by HGNC:9068.
- phosphatidylcholine + L-serine <=> choline + phosphatidyl-L-serine(1-) in the cytoplasm. Phosphatidylserine synthase homo sapiens, encoded by HGNC:9587.
- acetyl-CoA(4-) + choline <=> acetylcholine + coenzyme A(4-) in the cytoplasm. Choline O-acetyltransferase (EC 2.3.1.6), encoded by HGNC:1912.
- 3 S-adenosyl-L-methionine + phosphatidylethanolamine => 3 S-adenosyl-L-homocysteine + 3 H+ + phosphatidylcholine in the endoplasmic reticulum. phosphatidylethanolamine N-methyltransferase, encoded by HGNC:8830.
- glycerol + NADP(3-) <=> D-glyceraldehyde + H+ + NADPH(4-) in the cytoplasm. Glycerol:NADP+ oxidoreductase Glycerolipid metabolism EC:1.1.1.2 EC:1.1.1.72, encoded by HGNC:380 or HGNC:381.

Subsystem: Glycerophospholipid metabolism